One subsystem of Path2Models BMID000000140466, a genome-scale metabolic model of Macaca mulatta: 25 reactions and 33 genes.
The model assigns no subsystems; reactions are grouped by the KEGG pathway of their KEGG reaction, so a group may be only a fragment of its pathway. Arrows are two-way because the pipeline did not curate directions.

- H2O + cis-aconitate(3-) <-> isocitrate(3-) in the intracellular. isocitrate hydro-lyase (cis-aconitate-forming) (EC 4.2.1.3), encoded by ACO1 or ACO2.
- H2O + cis-aconitate(3-) <-> citrate in the intracellular. citrate hydro-lyase (cis-aconitate-forming) (EC 4.2.1.3, 4.2.1.4), encoded by ACO1 or ACO2.
- H2O + acetyl-CoA(4-) + oxaloacetate <-> H(+) + CoA + citrate in the intracellular. acetyl-CoA:oxaloacetate C-acetyltransferase (thioester-hydrolysing) (EC 2.3.3.1, 2.3.3.3, 4.1.3.7), encoded by CS or ACLY.
- CoA + acetoacetyl-CoA(4-) <-> 2 acetyl-CoA(4-) in the intracellular. Acetyl-CoA:acetyl-CoA C-acetyltransferase (EC 2.3.1.16, 2.3.1.9), encoded by ACAT1 or LOC708750.
- H(+) + L-glutamine zwitterion + ADP + phosphate <-> NH4(+) + ATP + L-glutamate in the intracellular. L-Glutamate:ammonia ligase (ADP-forming) (EC 6.3.1.2), encoded by GLUL or GLS or GLS2.
- 2-oxoglutarate + glycine <-> glyoxylate + L-glutamate in the intracellular. Glycine:2-oxoglutarate aminotransferase (EC 2.6.1.4, 2.6.1.44), encoded by AGXT2 or AGXT or DAO.
- L-serine + glyoxylate <-> glycine + 3-hydroxypyruvate in the intracellular. L-Serine:glyoxylate aminotransferase (EC 2.6.1.45), encoded by AGXT.
- (6R)-5,10-methylenetetrahydrofolate + H2O + glycine <-> L-serine + (6S)-5,6,7,8-tetrahydrofolate in the intracellular. 5,10-Methylenetetrahydrofolate:glycine hydroxymethyltransferase (EC 2.1.2.1), encoded by SHMT1 or SHMT2 or AMT.
- glycine + (6S)-5,6,7,8-tetrahydrofolate + NAD(+) <-> NADH(2-) + CO(2) + NH4(+) + (6R)-5,10-methylenetetrahydrofolate in the intracellular. glycine synthase (EC 1.4.4.2, 1.8.1.4, 2.1.2.10), encoded by GCSH or 722326.
- H(+) + NADH(2-) + oxaloacetate <-> NAD(+) + (S)-malate in the intracellular. (S)-malate:NAD+ oxidoreductase (EC 1.1.1.299, 1.1.1.37, 1.1.1.38), encoded by MDH1 or MDH2.
- H(+) + NADH(2-) + 3-hydroxypyruvate <-> D-glycerate + NAD(+) in the intracellular. D-Glycerate:NAD+ 2-oxidoreductase (EC 1.1.1.26, 1.1.1.29, 1.1.1.79, 1.1.1.81), encoded by GRHPR.
- H(+) + 3-phospho-D-glycerate + ADP <-> D-glycerate + ATP in the intracellular. ATP:(R)-glycerate 3-phosphotransferase (EC 2.7.1.31), encoded by GLYCTK.
- H(+) + 3-hydroxypyruvate + NADPH <-> D-glycerate + NADP(+) in the intracellular. D-Glycerate:NADP+ 2-oxidoreductase (EC 1.1.1.79, 1.1.1.81, 1.1.1.92), encoded by GRHPR.
- H(+) + NADPH + glyoxylate <-> glycolate + NADP(+) in the intracellular. glycolate:NADP+ oxidoreductase (EC 1.1.1.26, 1.1.1.79), encoded by GRHPR or HAO2 or HAO1.
- hydrogen peroxide + glyoxylate <-> glycolate + dioxygen in the intracellular. Glycolate:oxygen 2-oxidoreductase (EC 1.1.3.-, 1.1.3.15), encoded by HAO2 or HAO1 or GRHPR.
- H2O + 2-phosphonatoglycolate(3-) <-> glycolate + phosphate in the intracellular. 2-Phosphoglycolate phosphohydrolase (EC 3.1.3.18), encoded by PGP.
- H(+) + NADH(2-) + glyoxylate <-> glycolate + NAD(+) in the intracellular. Glycolate:NAD+ oxidoreductase (EC 1.1.1.26, 1.1.1.29, 1.1.1.79), encoded by GRHPR or HAO2 or HAO1.
- 2 H2O + dioxygen <-> 2 hydrogen peroxide in the intracellular. hydrogen-peroxide:hydrogen-peroxide oxidoreductase (EC 1.11.1.21, 1.11.1.6), encoded by CAT.
- 3-hydroxypyruvate <-> 2-hydroxy-3-oxopropanoate in the intracellular. hydroxypyruvate aldose-ketose-isomerase (EC 5.3.1.22), encoded by HYI.
- succinyl-CoA(5-) <-> (R)-methylmalonyl-CoA(5-) in the intracellular. (R)-Methylmalonyl-CoA CoA-carbonylmutase (EC 5.4.99.2), encoded by MMUT.
- (R)-methylmalonyl-CoA(5-) <-> (S)-methylmalonyl-CoA(5-) in the intracellular. Methylmalonyl-CoA epimerase (EC 5.1.99.1), encoded by MCEE.
- H(+) + (S)-methylmalonyl-CoA(5-) + ADP + phosphate <-> ATP + bicarbonate + propionyl-CoA(4-) in the intracellular. Propanoyl-CoA:carbon-dioxide ligase (ADP-forming) (EC 6.4.1.3), encoded by PCCA or PCCB.
- H2O + N-formyl-L-aspartate(2-) <-> formate + L-aspartate(1-) in the intracellular. N-Formyl-L-aspartate amidohydrolase (EC 3.5.1.15, 3.5.1.8), encoded by ASPA or ACY3.
- H(+) + L-kynurenine zwitterion + formate <-> N-formyl-L-kynurenine zwitterion + H2O in the intracellular. N-Formyl-L-kynurenine amidohydrolase (EC 3.5.1.9), encoded by AFMID.
- (2S)-ethylmalonyl-CoA <-> (S)-ethylmalonyl-CoA in the intracellular. (2S)-ethylmalonyl-CoA epimerase (EC 5.1.99.1), encoded by MCEE.

Subsystem: Glyoxylate and dicarboxylate metabolism